One subsystem of AGORA2 Streptococcus agalactiae GB00018, a genome-scale metabolic model of Streptococcus agalactiae GB00018, version 2.01: 5 reactions and 5 genes.

1. L-Glutamate 5-Semialdehyde Dehydratase (Spontaneous)
   L-Glutamate 5-semialdehyde → 1-Pyrroline-5-carboxylate + H2O + H+  (cytosol)

2. Glycine Amidinotransferase, Cytosolic, EC 2.1.4.1
   L-arginine + Glycine ⇌ guanidinoacetic acid + Ornithine  (cytosol)
   Genes: SAG0304_RS116900 or fsa [WP_000873297.1] or SAG0304_RS115025

3. ornithine carbamoyltransferase, EC 2.1.3.3
   Carbamoyl phosphate + Ornithine ⇌ L-citrulline + H+ + phosphate  (cytosol)
   Genes: 1154895.3.127_21.peg or 1154895.3.166_21.peg

4. Ornithine Decarboxylase, EC 4.1.1.17
   H+ + Ornithine → CO2 + Putrescine  (cytosol)

5. Spermidine Synthase, EC 2.5.1.16
   S-Adenosylmethioninamine + Putrescine → 5-Methylthioadenosine + H+ + Spermidine  (cytosol)

Genes: SAG0304_RS116900, fsa, SAG0304_RS115025, 1154895.3.127_21.peg, 1154895.3.166_21.peg

Subsystem: Urea cycle